A KEGG organism pathway
Organism: Cutibacterium acnes HL096PA1 (Prokaryotes > Bacteria > Actinomycetota > Cutibacterium)
Derived from the reference map by orthology, which does not show that the pathway is active here.

## Genes
  PAGK_2274: 16S ribosomal RNA [K01977]
  PAGK_2282: 16S ribosomal RNA [K01977]
  PAGK_2301: 16S ribosomal RNA [K01977]
  PAGK_2275: 23S ribosomal RNA [K01980]
  PAGK_2283: 23S ribosomal RNA [K01980]
  PAGK_2300: 23S ribosomal RNA [K01980]
  PAGK_2276: 5S ribosomal RNA [K01985]
  PAGK_2284: 5S ribosomal RNA [K01985]
  PAGK_2299: 5S ribosomal RNA [K01985]
  PAGK_1352: 30S ribosomal protein S1 [K02945]
  PAGK_0657: 30S ribosomal protein S2 [K02967]
  PAGK_1777: 30S ribosomal protein S3 [K02982]
  PAGK_1750: 30S ribosomal protein S4 [K02986]
  PAGK_1766: 30S ribosomal protein S5 [K02988]
  PAGK_2134: 30S ribosomal protein S6 [K02990]
  PAGK_1795: 30S ribosomal protein S7 [K02992]
  PAGK_1769: 30S ribosomal protein S8 [K02994]
  PAGK_1728: 30S ribosomal protein S9 [K02996]
  PAGK_1784: 30S ribosomal protein S10 [K02946]
  PAGK_1751: 30S ribosomal protein S11 [K02948]
  PAGK_1796: 30S ribosomal protein S12 [K02950]
  PAGK_1752: 30S ribosomal protein S13 [K02952]
  PAGK_1770: 30S ribosomal protein S14 [K02954]
  PAGK_2059: 30S ribosomal protein S14 [K02954]
  PAGK_0705: 30S ribosomal protein S15 [K02956]
  PAGK_0741: 30S ribosomal protein S16 [K02959]
  PAGK_1774: 30S ribosomal protein S17 [K02961]
  PAGK_2132: 30S ribosomal protein S18 [K02963]
  PAGK_1779: 30S ribosomal protein S19 [K02965]
  PAGK_1252: 30S ribosomal protein S20 [K02968]
  PAGK_1804: 50S ribosomal protein L1 [K02863]
  PAGK_1780: 50S ribosomal protein L2 [K02886]
  PAGK_1783: 50S ribosomal protein L3 [K02906]
  PAGK_1782: 50S ribosomal protein L4 [K02926]
  PAGK_1771: 50S ribosomal protein L5 [K02931]
  PAGK_1768: 50S ribosomal protein L6 [K02933]
  PAGK_2131: 50S ribosomal protein L9 [K02939]
  PAGK_1803: 50S ribosomal protein L10 [K02864]
  PAGK_1805: 50S ribosomal protein L11 [K02867]
  PAGK_1802: 50S ribosomal protein L7/L12 [K02935]
  PAGK_1729: 50S ribosomal protein L13 [K02871]
  PAGK_1773: 50S ribosomal protein L14 [K02874]
  PAGK_1764: 50S ribosomal protein L15 [K02876]
  PAGK_1776: 50S ribosomal protein L16 [K02878]
  PAGK_1748: 50S ribosomal protein L17 [K02879]
  PAGK_1767: 50S ribosomal protein L18 [K02881]
  PAGK_0748: 50S ribosomal protein L19 [K02884]
  PAGK_0770: 50S ribosomal protein L20 [K02887]
  PAGK_1307: 50S ribosomal protein L21 [K02888]
  PAGK_1778: 50S ribosomal protein L22 [K02890]
  PAGK_1781: 50S ribosomal protein L23 [K02892]
  PAGK_1772: 50S ribosomal protein L24 [K02895]
  PAGK_0554: ribosomal L25P family protein [K02897]
  PAGK_1306: 50S ribosomal protein L27 [K02899]
  PAGK_2057: 50S ribosomal protein L28 [K02902]
  PAGK_1775: 50S ribosomal protein L29 [K02904]
  PAGK_1765: 50S ribosomal protein L30 [K02907]
  PAGK_0901: 50S ribosomal protein L31 [K02909]
  PAGK_2056: 50S ribosomal protein L31 type B [K02909]
  PAGK_0729: 50S ribosomal protein L32 [K02911]
  PAGK_2060: 50S ribosomal protein L32 [K02911]
  PAGK_1812: 50S ribosomal protein L33 [K02913]
  PAGK_2058: 50S ribosomal protein L33 [K02913]
  PAGK_0769: 50S ribosomal protein L35 [K02916]
  PAGK_1753: 50S ribosomal protein L36 [K02919]
  PAGK_2020: hypothetical protein [K02919]

This pathway is Ribosome - Cutibacterium acnes HL096PA1.
KEGG pathway pach03010
Class: Genetic Information Processing > Translation
